One subsystem of AGORA2 Bacteroides fragilis CL03T00C08, a genome-scale metabolic model of Bacteroides fragilis CL03T00C08, version 2.01: 15 reactions and 12 genes.

- Water + O-Acylcarnitine <-> R total + L-Carnitine + proton in the cytosol. O-Acylcarnitine acylhydrolase, encoded by WP_005786873.1 or WP_005785546.1.
- Acetyl-CoA + ATP + Bicarbonate -> ADP + proton + Malonyl-CoA + hydrogenphosphate in the cytosol. Acetyl Coenzyme A Carboxylase (EC 6.4.1.2), encoded by HMPREF1066_RS13465 or HMPREF1066_RS04775.
- acyl carrier protein + Malonyl-CoA <-> Coenzyme A + Malonyl-[acyl-carrier protein] in the cytosol. Malonyl Coenzyme A-Acp Transacylase (EC 2.3.1.85), encoded by WP_005787634.1 or HMPREF1066_RS10635.
- acyl carrier protein + Acetyl-CoA <-> Acetyl-ACP + Coenzyme A in the cytosol. Acetyl Coenzyme A Acp Transacylase (EC 2.3.1.38), encoded by (HMPREF1066_RS07040 or HMPREF1066_RS00695) and HMPREF1066_RS20025.
- Water + Palmitoyl-CoA (n-C16:0CoA) -> Coenzyme A + proton + Hexadecanoate (n-C16:0) in the cytosol. fatty-acid-CoA thioesterase (hexadecanoate) (EC 3.1.2.2, 3.1.2.22), encoded by HMPREF1066_RS02915.
- Water + Stearoyl-CoA (n-C18:0CoA) -> Coenzyme A + proton + octadecanoate (n-C18:0) in the cytosol. fatty-acid-CoA thioesterase (octadecanoate) (EC 3.1.2.2), encoded by HMPREF1066_RS02915.
- Water + Octadecenoyl-CoA (n-C18:1CoA) -> Coenzyme A + proton + octadecenoate (n-C18:1) in the cytosol. fatty-acid-CoA thioesterase (octadecenoate), encoded by HMPREF1066_RS02915.
- Water + alpha-Linolenoyl-CoA -> Coenzyme A + proton + alpha-linolenate in the cytosol. Palmitoyl Coenzyme A Hydrolase (EC 3.1.2.2), encoded by HMPREF1066_RS02915.
- Water + timnodonyl coenzyme A -> Coenzyme A + proton + timnodonic acid C20:5, n-3 in the cytosol. Palmitoyl Coenzyme A Hydrolase (EC 3.1.2.2), encoded by HMPREF1066_RS02915.
- cervonyl coenzyme A + Water -> Coenzyme A + cervonic acid, C22:6 n-3 + proton in the cytosol. Palmitoyl Coenzyme A Hydrolase (EC 3.1.2.2), encoded by HMPREF1066_RS02915.
- Water + linoleic coenzyme A -> Coenzyme A + proton + linoleate in the cytosol. Palmitoyl Coenzyme A Hydrolase (EC 3.1.2.2), encoded by HMPREF1066_RS02915.
- Water + gamma-linolenoyl-CoA(4-) -> Coenzyme A + proton + gamma-linolenate in the cytosol. Palmitoyl Coenzyme A Hydrolase (EC 3.1.2.2), encoded by HMPREF1066_RS02915.
- dihomo-gamma-linolenyl coenzyme A + Water -> Coenzyme A + dihomo-gamma-linolenic acid (n-6) + proton in the cytosol. Palmitoyl Coenzyme A Hydrolase (EC 3.1.2.2), encoded by HMPREF1066_RS02915.
- arachidonoyl-CoA(4-) + Water -> arachidonate + Coenzyme A + proton in the cytosol. Palmitoyl Coenzyme A Hydrolase (EC 3.1.2.2), encoded by HMPREF1066_RS02915.
- O2 + Palmitoyl-CoA (n-C16:0CoA) + All-trans-Retinol -> Retinyl Palmitate + Coenzyme A + Water in the cytosol. Palmitoyl-CoA:retinol O-acyltransferase, encoded by HMPREF1066_RS18915 or WP_005784325.1.

Genes: WP_005786873.1, WP_005785546.1, HMPREF1066_RS13465, HMPREF1066_RS04775, HMPREF1066_RS07040, HMPREF1066_RS00695, HMPREF1066_RS20025, HMPREF1066_RS02915, WP_005787634.1, HMPREF1066_RS10635, HMPREF1066_RS18915, WP_005784325.1

Subsystem: Fatty acid oxidation